One subsystem of B_producta (DriesClose/Validation-PaRMMoSaHN), a genome-scale metabolic model of an organism or community that the file does not name: 3 reactions and 2 genes.

1. ATP:D-glucose 6-phosphotransferase, EC 2.7.1.1, 2.7.1.2
   D-Glucose + ATP => H+ + ADP + D-glucose-6-phosphate  (cytosol)
   Genes: OCPOBL_00040 or OCPOBL_02520

2. ATP:beta-D-glucose 6-phosphotransferase, EC 2.7.1.1, 2.7.1.2
   beta-D-Glucose + ATP => H+ + ADP + beta-D-Glucose 6-phosphate  (cytosol)
   Genes: OCPOBL_00040 or OCPOBL_02520

3. ATP:alpha-D-glucose 6-phosphotransferase, EC 2.7.1.1, 2.7.1.2
   ATP + ALPHA-D-GLUCOSE => H+ + ADP + 6-O-phosphonato-alpha-D-glucopyranose  (cytosol)
   Genes: OCPOBL_00040 or OCPOBL_02520

Genes: OCPOBL_00040, OCPOBL_02520

Subsystem: trehalose degradation II (cytosolic)